Ascorbate and aldarate metabolism - Streptococcus suis YB51 (serotype 3)
KEGG pathway ssuy00053
Organism: Streptococcus suis YB51 (serotype 3) (Prokaryotes > Bacteria > Bacilli > Streptococcus)
The steps and any description are KEGG's general ones. This genome's genes are matched to them by orthology.
Class: Metabolism > Carbohydrate metabolism

[Ascorbate degradation, ascorbate => D-xylulose-5P (module M00550, complete in this genome)]
1) Ascorbate => L-Ascorbate 6-phosphate. Protein N(pi)-phospho-L-histidine + Ascorbate <=> Protein histidine + L-Ascorbate 6-phosphate (R07671, EC 2.7.1.194). Catalysed by ascorbate PTS system EIIA or EIIAB component: YB51_9465; ascorbate PTS system EIIB component: YB51_0910, YB51_9470; ascorbate PTS system EIIC component: YB51_0915, YB51_9475.
2) L-Ascorbate 6-phosphate => 3-Dehydro-L-gulonate 6-phosphate. L-Ascorbate 6-phosphate + H2O <=> 3-Dehydro-L-gulonate 6-phosphate (R07677, EC 3.1.1.-). Catalysed by L-ascorbate 6-phosphate lactonase: YB51_9435.
3) 3-Dehydro-L-gulonate 6-phosphate => L-Xylulose 5-phosphate. 3-Dehydro-L-gulonate 6-phosphate + H+ <=> L-Xylulose 5-phosphate + CO2 (R07125, EC 4.1.1.85). Catalysed by 3-dehydro-L-gulonate-6-phosphate decarboxylase: YB51_9460.
4) L-Xylulose 5-phosphate => L-Ribulose 5-phosphate. L-Ribulose 5-phosphate <=> L-Xylulose 5-phosphate (R03244, EC 5.1.3.22). Catalysed by L-ribulose-5-phosphate 3-epimerase: YB51_9455.
5) L-Ribulose 5-phosphate <=> D-Xylulose 5-phosphate (R05850, EC 5.1.3.4). Catalysed by L-ribulose-5-phosphate 4-epimerase: YB51_9450.

[Further reactions]
  UDP-glucose => UDP-glucuronate. UDP-glucose + H2O + 2 NAD+ <=> UDP-glucuronate + 2 NADH + 2 H+ (R00286, EC 1.1.1.22). Catalysed by UDPglucose 6-dehydrogenase: YB51_3710.
  beta-D-Glucuronoside => D-Glucuronate. H2O + beta-D-Glucuronoside <=> D-Glucuronate + Alcohol (R01478, EC 3.2.1.31). Catalysed by beta-glucuronidase: YB51_5825.

[Modules complete in this genome]
  Ascorbate degradation, ascorbate => D-xylulose-5P (M00550)
